Pathway: Pentose phosphate pathway - Micavibrio aeruginosavorus EPB
KEGG pathway man00030
Organism: Micavibrio aeruginosavorus EPB (Prokaryotes > Bacteria > Bdellovibrionota > Micavibrio)
Projected from a reference pathway through KEGG orthologs, so not all of it need apply to this organism.
Only part of this genome's gene assignments is listed here.
Class: Metabolism > Carbohydrate metabolism

Pentose phosphate pathway, non-oxidative phase, fructose-6P => ribose-5P (module M00007, complete in this genome):
(1) D-Fructose 6-phosphate + D-Glyceraldehyde 3-phosphate <=> D-Erythrose 4-phosphate + D-Xylulose 5-phosphate (R01067, EC 2.2.1.1). Catalysed by transketolase: A11S_1125.
(2) D-Erythrose 4-phosphate + D-Fructose 6-phosphate <=> Sedoheptulose 7-phosphate + D-Glyceraldehyde 3-phosphate. Sedoheptulose 7-phosphate + D-Glyceraldehyde 3-phosphate <=> D-Erythrose 4-phosphate + D-Fructose 6-phosphate (R08575, EC 2.2.1.2). Catalysed by transaldolase: A11S_584.
(3) Sedoheptulose 7-phosphate + D-Glyceraldehyde 3-phosphate <=> D-Ribose 5-phosphate + D-Xylulose 5-phosphate (R01641, EC 2.2.1.1). Catalysed by transketolase: A11S_1125.
(4) D-Xylulose 5-phosphate <=> D-Ribulose 5-phosphate. D-Ribulose 5-phosphate <=> D-Xylulose 5-phosphate (R01529, EC 5.1.3.1). Catalysed by ribulose-phosphate 3-epimerase: A11S_320.
(5) D-Ribulose 5-phosphate <=> D-Ribose 5-phosphate. D-Ribose 5-phosphate <=> D-Ribulose 5-phosphate (R01056, EC 5.3.1.6). Catalysed by ribose 5-phosphate isomerase B: A11S_949.

Pentose phosphate pathway (Pentose phosphate cycle) (module M00004, partly present):
(1) beta-D-Glucose 6-phosphate => D-Glucono-1,5-lactone 6-phosphate. Reaction R02736 or R10907.
(2) D-Glucono-1,5-lactone 6-phosphate => 6-Phospho-D-gluconate. Reaction R02035.
(3) 6-Phospho-D-gluconate => D-Ribulose 5-phosphate. Reaction R01528 or R10221.
(4) D-Ribulose 5-phosphate <=> D-Xylulose 5-phosphate. Reaction R01529 (A11S_320), as in step 4 of module M00007.
(5) From the product of step 3: D-Ribulose 5-phosphate <=> D-Ribose 5-phosphate. Reaction R01056 (A11S_949), as in step 5 of module M00007.
(6) D-Ribose 5-phosphate + D-Xylulose 5-phosphate <=> Sedoheptulose 7-phosphate + D-Glyceraldehyde 3-phosphate. Reaction R01641 (A11S_1125), as in step 3 of module M00007.
(7) Sedoheptulose 7-phosphate + D-Glyceraldehyde 3-phosphate <=> D-Erythrose 4-phosphate + D-Fructose 6-phosphate. Reaction R08575 (A11S_584), as in step 2 of module M00007.
(8) D-Erythrose 4-phosphate + D-Xylulose 5-phosphate <=> D-Fructose 6-phosphate + D-Glyceraldehyde 3-phosphate. Reaction R01067 (A11S_1125), as in step 1 of module M00007.
(9) D-Fructose 6-phosphate <=> alpha-D-Glucose 6-phosphate. alpha-D-Glucose 6-phosphate <=> D-Fructose 6-phosphate (R13199, EC 5.3.1.9). Catalysed by glucose-6-phosphate isomerase: A11S_2018.
(10) alpha-D-Glucose 6-phosphate <=> beta-D-Glucose 6-phosphate (R02739, EC 5.3.1.9). Catalysed by glucose-6-phosphate isomerase: A11S_2018.

Formaldehyde assimilation, ribulose monophosphate pathway (module M00345, partly present):
(1) D-Ribulose 5-phosphate + Formaldehyde <=> D-arabino-Hex-3-ulose 6-phosphate. Reaction R05338.
(2) D-arabino-Hex-3-ulose 6-phosphate <=> D-Fructose 6-phosphate. Reaction R05339.
(3) D-Fructose 6-phosphate => D-Fructose 1,6-bisphosphate. ATP + D-Fructose 6-phosphate <=> ADP + D-Fructose 1,6-bisphosphate (R00756, EC 2.7.1.11). Catalysed by ATP-dependent phosphofructokinase / diphosphate-dependent phosphofructokinase: A11S_932.
(4) D-Fructose 1,6-bisphosphate <=> D-Glyceraldehyde 3-phosphate. D-Fructose 1,6-bisphosphate <=> Glycerone phosphate + D-Glyceraldehyde 3-phosphate (R01068, EC 4.1.2.13). Catalysed by fructose-bisphosphate aldolase, class II: A11S_1117.

Further reactions:
D-Ribose 5-phosphate <=> 5-Phospho-alpha-D-ribose 1-diphosphate. ATP + D-Ribose 5-phosphate <=> AMP + 5-Phospho-alpha-D-ribose 1-diphosphate (R01049, EC 2.7.6.1). Catalysed by ribose-phosphate pyrophosphokinase: A11S_899.
D-Fructose 6-phosphate <=> D-Fructose 1,6-bisphosphate. Diphosphate + D-Fructose 6-phosphate <=> Orthophosphate + D-Fructose 1,6-bisphosphate (R00764, EC 2.7.1.90). Catalysed by ATP-dependent phosphofructokinase / diphosphate-dependent phosphofructokinase: A11S_932.
D-Fructose 1,6-bisphosphate => D-Fructose 6-phosphate. D-Fructose 1,6-bisphosphate + H2O <=> D-Fructose 6-phosphate + Orthophosphate (R00762, EC 3.1.3.11). Catalysed by fructose-1,6-bisphosphatase II / sedoheptulose-1,7-bisphosphatase: A11S_993.
alpha-D-Glucose 6-phosphate <=> beta-D-Fructose 6-phosphate (R02740, EC 5.3.1.9). Catalysed by glucose-6-phosphate isomerase: A11S_2018.
D-Ribose <=> D-Ribose 5-phosphate. ATP + D-Ribose <=> ADP + D-Ribose 5-phosphate (R01051, EC 2.7.1.15). Catalysed by ribokinase: A11S_700.
2-Deoxy-D-ribose 5-phosphate <=> D-Glyceraldehyde 3-phosphate. 2-Deoxy-D-ribose 5-phosphate <=> D-Glyceraldehyde 3-phosphate + Acetaldehyde (R01066, EC 4.1.2.4). Catalysed by deoxyribose-phosphate aldolase: A11S_1411.
Deoxyribose <=> 2-Deoxy-D-ribose 5-phosphate. 2-Deoxy-D-ribose 5-phosphate + ADP <=> Deoxyribose + ATP (R02750, EC 2.7.1.15). Catalysed by ribokinase: A11S_700.

Modules complete in this genome:
PRPP biosynthesis, ribose-5P => PRPP (M00005)
Pentose phosphate pathway, non-oxidative phase, fructose-6P => ribose-5P (M00007)
